# Glycerolipid metabolism - Wolbachia endosymbiont of Howardula sp. HA_SPA
KEGG pathway wenh00561
Organism: Wolbachia endosymbiont of Howardula sp. HA_SPA (Prokaryotes > Bacteria > Alphaproteobacteria > Wolbachia)
Genes are placed on KEGG's reference pathway by orthology. The organism may not use every step.
Only part of this genome's gene assignments is listed here.
Class: Metabolism > Lipid metabolism

[Reactions]
  Acyl phosphate + sn-Glycerol 3-phosphate => 1-Acyl-sn-glycerol 3-phosphate. Acyl phosphate + sn-Glycerol 3-phosphate <=> 1-Acyl-sn-glycerol 3-phosphate + Orthophosphate (R12241, EC 2.3.1.275). Catalysed by acyl phosphate:glycerol-3-phosphate acyltransferase: plsY (MC061_00990).
  Acyl-[acyl-carrier protein] => Acyl phosphate. Acyl-[acyl-carrier protein] + Orthophosphate <=> Acyl phosphate + Acyl-carrier protein (R12240, EC 2.3.1.274). Catalysed by phosphate acyltransferase: plsX (MC061_00290).
